One subsystem of Gut microbiome atlas model msp_0011, a genome-scale metabolic model of Bacteroides thetaiotaomicron (metagenomic species pangenome msp_0011): 80 reactions.
The model file names no subsystems; reactions are grouped by the subsystem or pathway that their identifiers have in BiGG, VMH, KEGG or MetaCyc, so a group may be only a fragment of its pathway.

1. ATP phosphohydrolase (protein-secreting), EC 3.6.1.3, 3.6.1.5, 3.6.1.8, 3.6.1.15, 3.6.3.1, 3.6.3.2, 3.6.3.3, 3.6.3.4, 3.6.3.5, 3.6.3.6, 3.6.3.7, 3.6.3.8, 3.6.3.9, 3.6.3.10, 3.6.3.11, 3.6.3.12, 3.6.3.14, 3.6.3.15, 3.6.3.16, 3.6.3.17, 3.6.3.18, 3.6.3.19, 3.6.3.20, 3.6.3.21, 3.6.3.22, 3.6.3.23, 3.6.3.24, 3.6.3.25, 3.6.3.26, 3.6.3.27, 3.6.3.28, 3.6.3.29, 3.6.3.30, 3.6.3.31, 3.6.3.32, 3.6.3.33, 3.6.3.34, 3.6.3.35, 3.6.3.36, 3.6.3.37, 3.6.3.38, 3.6.3.39, 3.6.3.40, 3.6.3.41, 3.6.3.42, 3.6.3.43, 3.6.3.44, 3.6.3.46, 3.6.3.47, 3.6.3.48, 3.6.3.49, 3.6.3.50, 3.6.3.51, 3.6.3.52, 3.6.3.53, 3.6.4.1, 3.6.4.2, 3.6.4.3, 3.6.4.4, 3.6.4.5, 3.6.4.6, 3.6.4.7, 3.6.4.8, 3.6.4.9, 3.6.4.10, 3.6.4.11, 3.6.1.-
   H2O + ATP → ADP + Phosphate + H+  (cytosol)

2. ATP pyrophosphohydrolase, EC 3.6.1.8
   H2O + ATP → PPi + AMP  (cytosol)

3. ATP pyrophosphate-lyase (cyclizing), EC 4.6.1.1
   ATP → PPi + cAMP  (cytosol)

4. Adenosine 3',5'-phosphate 5'-nucleotidohydrolase, EC 3.1.4.17
   H2O + cAMP → AMP  (cytosol)

5. ATP:AMP phosphotransferase, EC 2.7.4.3
   ATP + AMP ⇌ 2 ADP  (cytosol)

6. ATP:carbamate phosphotransferase, EC 2.7.2.2
   ATP + CO2 + NH3 ⇌ ADP + H+ + Carbamoylphosphate  (cytosol)

7. AMP phosphoribohydrolase, EC 3.2.2.4
   H2O + AMP ⇌ ribose-5-phosphate + Adenine  (cytosol)

8. AMP:pyrophosphate phosphoribosyltransferase, EC 2.4.2.7, 2.4.2.8
   PRPP + Adenine → PPi + AMP  (cytosol)

9. Adenine aminohydrolase, EC 3.5.4.2
   H2O + H+ + Adenine → NH3 + HYXN  (cytosol)

10. IMP:pyrophosphate phosphoribosyltransferase, EC 2.4.2.8
   PRPP + HYXN → PPi + IMP  (cytosol)

11. Inosine 5'-monophosphate phosphohydrolase, EC 3.1.3.5, 3.1.3.5
   H2O + IMP → Phosphate + H+ + Inosine  (cytosol)

12. Inosine ribohydrolase, EC 3.2.2.1, 3.2.2.2, 3.2.2.8
   H2O + Inosine ⇌ D-Ribose + HYXN  (cytosol)

13. Adenosine ribohydrolase, EC 3.2.2.1, 3.2.2.7, 3.2.2.8
   H2O + Adenosine ⇌ D-Ribose + Adenine  (cytosol)

14. Guanosine ribohydrolase, EC 3.2.2.1, 3.2.2.8
   H2O + Guanosine ⇌ D-Ribose + Guanine  (cytosol)

15. Xanthosine ribohydrolase, EC 3.2.2.1, 3.2.2.8
   H2O + Xanthosine ⇌ D-Ribose + XAN  (cytosol)

16. Xanthine:NAD+ oxidoreductase, EC 1.17.1.4, 1.1.1.204
   H2O + NAD + HYXN ⇌ NADH + H+ + XAN  (cytosol)

17. xanthine:NAD+ oxidoreductase, EC 1.17.1.4, 1.1.1.204
   H2O + NAD + XAN → NADH + H+ + Urate  (cytosol)

18. XMP:pyrophosphate phosphoribosyltransferase, EC 2.4.2.22, 2.4.2.8
   PRPP + XAN → PPi + XMP  (cytosol)

19. IMP:NAD+ oxidoreductase, EC 1.1.1.205
   H2O + NAD + IMP ⇌ NADH + H+ + XMP  (cytosol)

20. Xanthosine-5'-phosphate:ammonia ligase (AMP-forming), EC 6.3.4.1, 6.3.5.2
   ATP + NH3 + XMP ⇌ PPi + AMP + H+ + GMP  (cytosol)

21. ATP:(d)GMP phosphotransferase, EC 2.7.4.8
   ATP + GMP ⇌ ADP + GDP  (cytosol)

22. Guanosine 5'-monophosphate phosphohydrolase, EC 3.1.3.5, 3.1.3.5
   H2O + GMP → Phosphate + H+ + Guanosine  (cytosol)

23. guanosine:orthophosphate ribosyltransferase, EC 2.4.2.1, 2.4.2.15
   Phosphate + H+ + Guanosine ⇌ Guanine + Ribose 1-phosphate  (cytosol)

24. GMP:pyrophosphate phosphoribosyltransferase, EC 2.4.2.7, 2.4.2.8, 2.4.2.22
   PRPP + Guanine → PPi + GMP  (cytosol)

25. Guanine aminohydrolase, EC 3.5.4.3
   H2O + H+ + Guanine → NH3 + XAN  (cytosol)

26. Xanthosine:orthophosphate ribosyltransferase, EC 2.4.2.1
   Phosphate + H+ + Xanthosine ⇌ XAN + Ribose 1-phosphate  (cytosol)

27. Adenosine:orthophosphate ribosyltransferase, EC 2.4.2.1
   Phosphate + H+ + Adenosine ⇌ Adenine + Ribose 1-phosphate  (cytosol)

28. Deoxyadenosine:orthophosphate ribosyltransferase, EC 2.4.2.1, 2.4.2.4
   Phosphate + H+ + Deoxyadenosine ⇌ Adenine + deoxyribose-1-phosphate  (cytosol)

29. Deoxyguanosine:orthophosphate ribosyltransferase, EC 2.4.2.1, 2.4.2.4
   Phosphate + H+ + Deoxyguanosine ⇌ Guanine + deoxyribose-1-phosphate  (cytosol)

30. Deoxyinosine:orthophosphate ribosyltransferase, EC 2.4.2.1, 2.4.2.4
   Phosphate + H+ + Deoxyinosine ⇌ HYXN + deoxyribose-1-phosphate  (cytosol)

31. inosine:orthophosphate ribosyltransferase, EC 2.4.2.1, 2.4.2.15
   Phosphate + H+ + Inosine ⇌ HYXN + Ribose 1-phosphate  (cytosol)

32. Xanthosine-5'-phosphate:L-glutamine amido-ligase (AMP-forming), EC 6.3.5.2
   H2O + ATP + L-Glutamine + XMP → PPi + AMP + L-Glutamate + H+ + GMP  (cytosol)

33. Xanthosine 5'-phosphate phosphohydrolase, EC 3.1.3.5, 3.1.3.5
   H2O + XMP → Phosphate + H+ + Xanthosine  (cytosol)

34. IMP 1,2-hydrolase (decyclizing), EC 3.5.4.10
   H2O + IMP ⇌ FAICAR  (cytosol)

35. IMP:L-aspartate ligase (GDP-forming), EC 6.3.4.4
   GTP + L-Aspartate + IMP ⇌ Phosphate + GDP + 2 H+ + Adenylosuccinate  (cytosol)

36. N6-(1,2-Dicarboxyethyl)AMP AMP-lyase, EC 4.3.2.2
   Adenylosuccinate ⇌ AMP + Fumarate  (cytosol)

37. 1-(5'-Phosphoribosyl)-5-amino-4-(N-succinocarboxamide)-imidazole, EC 4.3.2.2
   SAICAR ⇌ Fumarate + AICAR  (cytosol)

38. 10-Formyltetrahydrofolate:5'-phosphoribosyl-5-amino-4-, EC 2.1.2.3
   10-Formyltetrahydrofolate + AICAR → Tetrahydrofolate + FAICAR  (cytosol)

39. Adenosine 5'-monophosphate phosphohydrolase, EC 3.1.3.5, 3.1.3.5
   H2O + AMP → Phosphate + H+ + Adenosine  (cytosol)

40. ATP:adenosine 5'-phosphotransferase, EC 2.7.1.20, 2.7.1.74
   ATP + Adenosine → ADP + AMP  (cytosol)

41. Adenosine aminohydrolase, EC 3.5.4.4
   H2O + H+ + Adenosine → NH3 + Inosine  (cytosol)

42. P1,P3-Bis(5'-adenosyl) triphosphate adenylohydrolase, EC 3.6.1.29
   H2O + ApppA → ADP + AMP  (cytosol)

43. ATP:nucleoside-diphosphate phosphatransferase, EC 2.7.4.6
   ATP + GDP ⇌ ADP + GTP  (cytosol)

44. ATP:nucleoside-diphosphate phosphatransferase, EC 2.7.4.6
   ATP + NDP ⇌ ADP + NTP  (cytosol)

45. Guanosine 5'-triphosphate pyrophosphohydrolase, EC 3.6.1.8, 3.6.1.19
   H2O + GTP → PPi + GMP  (cytosol)

46. ATP:GTP 3'-pyrophosphotransferase, EC 2.7.6.5
   ATP + GTP → AMP + Guanosine 5'-triphosphate,3'-diphosphate  (cytosol)

47. Guanosine 3'-diphosphate 5'-triphosphate 5'-phosphohydrolase, EC 3.6.1.11, 3.6.1.40
   H2O + Guanosine 5'-triphosphate,3'-diphosphate → Phosphate + H+ + Guanosine 3',5'-bis(diphosphate)  (cytosol)

48. GTP:pyruvate O2-phosphotransferase, EC 2.7.1.40
   GDP + Phosphoenolpyruvate → Pyruvate + GTP  (cytosol)

49. GTP pyrophosphate-lyase (cyclizing), EC 4.6.1.1, 4.6.1.2
   GTP → PPi + cGMP  (cytosol)

50. ATP:nucleoside-diphosphate phosphatransferase, EC 2.7.4.6
   ATP + IDP ⇌ ADP + ITP  (cytosol)

51. Inosine 5'-triphosphate pyrophosphohydrolase, EC 3.6.1.8, 3.6.1.19
   H2O + ITP → PPi + IMP  (cytosol)

52. ADPribose ribophosphohydrolase, EC 3.6.1.13
   H2O + ADPribose → AMP + ribose-5-phosphate  (cytosol)

53. 5-Phosphoribosylamine:pyrophosphate phosphoribosyltransferase, EC 2.4.2.14
   H2O + L-Glutamine + PRPP → PPi + L-Glutamate + 5-Phosphoribosylamine  (cytosol)

54. 5-Phospho-D-ribosylamine:glycine ligase (ADP-forming), EC 6.3.4.13
   ATP + Glycine + 5-Phosphoribosylamine → ADP + Phosphate + H+ + GAR  (cytosol)

55. 10-Formyltetrahydrofolate:5'-phosphoribosylglycinamide, EC 2.1.2.2
   10-Formyltetrahydrofolate + GAR → H+ + Tetrahydrofolate + N-Formyl-GAR  (cytosol)

56. 5'-Phosphoribosylformylglycinamide:L-glutamine amido-ligase, EC 6.3.5.3
   H2O + ATP + L-Glutamine + N-Formyl-GAR → ADP + Phosphate + L-Glutamate + H+ + 5'-Phosphoribosylformylglycinamidine  (cytosol)

57. 2-(Formamido)-N1-(5-phosphoribosyl)acetamidine cyclo-ligase, EC 6.3.3.1
   ATP + 5'-Phosphoribosylformylglycinamidine ⇌ ADP + Phosphate + H+ + AIR  (cytosol)

58. allantoate amidinohydrolase (decarboxylating), EC 3.5.3.9
   H2O + 2 H+ + Allantoate → CO2 + NH3 + Ureidoglycine  (cytosol)

59. Deoxyadenosine aminohydrolase, EC 3.5.4.4
   H2O + H+ + Deoxyadenosine → NH3 + Deoxyinosine  (cytosol)

60. XTP pyrophosphohydrolase, EC 3.6.1.19
   H2O + XTP → PPi + XMP  (cytosol)

61. ATP:nucleoside-diphosphate phosphatransferase, EC 2.7.4.6
   ATP + dIDP ⇌ ADP + dITP  (cytosol)

62. 2'-Deoxyinosine-5'-triphosphate pyrophosphohydrolase, EC 3.6.1.19
   H2O + dITP → PPi + dIMP  (cytosol)

63. 2',3'-Cyclic AMP 3'-nucleotidohydrolase, EC 3.1.4.16
   H2O + 2',3'-Cyclic AMP → 3'-AMP  (cytosol)

64. 3'-Adenosine monophosphate phosphohydrolase, EC 3.1.3.6
   H2O + 3'-AMP → Phosphate + H+ + Adenosine  (cytosol)

65. 1-(5'-Phosphoribosyl)-5-amino-4-imidazolecarboxamide:pyrophosphate, EC 2.4.2.7
   PRPP + 5-Amino-4-imidazolecarboxyamide → PPi + AICAR  (cytosol)

66. 1-(5-Phosphoribosyl)-5-amino-4-carboxyimidazole:L-aspartate ligase, EC 6.3.2.6
   ATP + L-Aspartate + 5'-Phosphoribosyl-4-carboxy-5-aminoimidazole → ADP + Phosphate + 2 H+ + SAICAR  (cytosol)

67. 2',3'-Cyclic GMP 3'-nucleotidohydrolase, EC 3.1.4.16
   H2O + 2',3'-Cyclic GMP → Gp  (cytosol)

68. Guanosine 3'-phosphate phosphohydrolase, EC 3.1.3.6
   H2O + Gp → Phosphate + H+ + Guanosine  (cytosol)

69. 5-carboxyamino-1-(5-phospho-D-ribosyl)imidazole carboxymutase, EC 5.4.99.18
   5'-Phosphoribosyl-4-carboxy-5-aminoimidazole → H+ + 5-phosphoribosyl-5-carboxyaminoimidazole  (cytosol)

70. Ribonucleotide reductase: GDP, EC 1.17.4.1
   GDP + trdrd → H2O + dGDP + trdox  (cytosol)

71. ATP:nucleoside-diphosphate phosphatransferase, EC 2.7.4.6
   ATP + dGDP ⇌ ADP + dGTP  (cytosol)

72. 2'-Deoxyguanosine 5'-triphosphate pyrophosphohydrolase, EC 3.6.1.19
   H2O + dGTP → PPi + dGMP  (cytosol)

73. 2'-Deoxyguanosine 5'-monophosphate phosphohydrolase, EC 3.1.3.5, 3.1.3.5
   H2O + dGMP → Phosphate + H+ + Deoxyguanosine  (cytosol)

74. dGTP triphosphohydrolase, EC 3.1.5.1
   H+ + Deoxyguanosine + Triphosphate → H2O + dGTP  (cytosol)

75. ATP:(d)GMP phosphotransferase, EC 2.7.4.12, 2.7.4.8
   ATP + dGMP ⇌ ADP + dGDP  (cytosol)

76. dATP:pyruvate O2-phosphotransferase, EC 2.7.1.40
   Phosphoenolpyruvate + dGDP → Pyruvate + dGTP  (cytosol)

77. Ribonucleotide reductase: GTP, EC 1.17.4.2
   GTP + trdrd → H2O + dGTP + trdox  (cytosol)

78. 3'-Phosphoadenylylsulfate nucleotidohydrolase, EC 3.6.1.9, 3.6.2.2
   H2O + 3-phosphoadenylylsulfate → Adenosine 3-5-bisphosphate + Sulfate + H+  (cytosol)

79. ATP:sulfate adenylyltransferase, EC 2.7.7.4
   ATP + Sulfate + H+ → PPi + APS  (cytosol)

80. ATP:adenylylsulfate 3'-phosphotransferase, EC 2.7.1.25
   ATP + APS → ADP + 3-phosphoadenylylsulfate  (cytosol)

Subsystem: Purine metabolism